PWY-8425 in an organism or community that the file does not name
Subsystem of E_rectale_ATCC33656 (cumbof/muODE), a genome-scale metabolic model of an organism or community that the file does not name. It holds 25 reactions and 3 genes.

- CoA + 3-Oxoadipyl-CoA -> Acetyl-CoA + Succinyl-CoA in the cytosol. Succinyl-CoA:acetyl-CoA C-acyltransferase (EC 2.3.1.16, 2.3.1.9), encoded by NC_012781_1_636.
- 2 Acetyl-CoA <-> CoA + Acetoacetyl-CoA in the cytosol. Acetyl-CoA:acetyl-CoA C-acetyltransferase (EC 2.3.1.16, 2.3.1.9), encoded by NC_012781_1_636.
- 2 H+ + NADPH + Acetoacetyl-CoA -> NADP + 3-Hydroxybutanoyl-CoA in the cytosol. (S)-3-Hydroxybutanoyl-CoA:NADP+ oxidoreductase (EC 1.1.1.157), encoded by NC_012781_1_637.
- H2O + H+ + Crotonyl-CoA <-> 3-Hydroxybutanoyl-CoA in the cytosol. rxn03874 (EC 4.2.1.55), encoded by NC_012781_1_876.
- Acetyl-CoA + Propionyl-CoA <-> CoA + 2-Methylacetoacetyl-CoA in the cytosol. acetyl-CoA:propanoyl-CoA 2-C-acetyltransferase (EC 2.3.1.16, 2.3.1.9), encoded by NC_012781_1_636.
- Acetyl-CoA + Butyryl-CoA <-> CoA + 3-Oxohexanoyl-CoA in the cytosol. butanoyl-CoA:acetyl-CoA C-butanoyltransferase (EC 2.3.1.16, 2.3.1.9), encoded by NC_012781_1_636.
- Acetyl-CoA + Octanoyl-CoA <-> CoA + 3-Oxodecanoyl-CoA in the cytosol. Octanoyl-CoA:acetyl-CoA C-acyltransferase (EC 2.3.1.16, 2.3.1.9), encoded by NC_012781_1_636.
- Acetyl-CoA + Myristoyl-CoA <-> CoA + 3-Oxopalmitoyl-CoA in the cytosol. myristoyl-CoA:acetylCoA C-myristoyltransferase (EC 2.3.1.16, 2.3.1.9), encoded by NC_012781_1_636.
- Acetyl-CoA + Decanoyl-CoA <-> CoA + 3-Oxododecanoyl-CoA in the cytosol. Decanoyl-CoA:acetyl-CoA C-acyltransferase (EC 2.3.1.16, 2.3.1.9), encoded by NC_012781_1_636.
- Acetyl-CoA + Hexanoyl-CoA <-> CoA + 3-Oxooctanoyl-CoA in the cytosol. Hexanoyl-CoA:acetyl-CoA C-acyltransferase (EC 2.3.1.16, 2.3.1.9), encoded by NC_012781_1_636.
- CoA + Benzoyl acetyl-CoA <-> H+ + Acetyl-CoA + Benzoyl-CoA in the cytosol. rxn03796 (EC 2.3.1.16, 2.3.1.9), encoded by NC_012781_1_636.
- Acetyl-CoA + Acyl-CoA <-> CoA + 3-Oxoacyl-CoA in the cytosol. Acyl-CoA:acetyl-CoA C-acyltransferase (EC 2.3.1.16, 2.3.1.9), encoded by NC_012781_1_636.
- Acetyl-CoA + Lauroyl-CoA <-> CoA + 3-Oxotetradecanoyl-CoA in the cytosol. Lauroyl-CoA:acetyl-CoA C-acyltransferase (EC 2.3.1.16, 2.3.1.9), encoded by NC_012781_1_636.
- Acetyl-CoA + OPC6-CoA <-> CoA + 3-Oxo-OPC8-CoA in the cytosol. rxn07681 (EC 2.3.1.16, 2.3.1.9), encoded by NC_012781_1_636.
- Acetyl-CoA + OPC4-CoA <-> CoA + 3-Oxo-OPC6-CoA in the cytosol. rxn07685 (EC 2.3.1.16, 2.3.1.9), encoded by NC_012781_1_636.
- Acetyl-CoA + (+)-7-Isojasmonic acid CoA <-> CoA + 3-Oxo-OPC4-CoA in the cytosol. rxn07689 (EC 2.3.1.16, 2.3.1.9), encoded by NC_012781_1_636.
- Acetyl-CoA + (4Z,7Z,10Z,13Z,16Z,19Z)-Docosahexaenoyl-CoA <-> CoA + (6Z,9Z,12Z,15Z,18Z,21Z)-3-Oxotetracosahexa-6,9,12,15,18,21-enoyl-CoA in the cytosol. rxn07727 (EC 2.3.1.16, 2.3.1.9), encoded by NC_012781_1_636.
- Acetyl-CoA + (4Z,7Z,10Z,13Z,16Z)-Docosapentaenoyl-CoA <-> CoA + (6Z,9Z,12Z,15Z,18Z)-3-Oxotetracosapenta-6,9,12,15,18-enoyl-CoA in the cytosol. rxn07743 (EC 2.3.1.16, 2.3.1.9), encoded by NC_012781_1_636.
- CoA + 7-Methyl-3-oxo-6-octenoyl-CoA <-> Acetyl-CoA + 5-Methylhex-4-enoyl-CoA in the cytosol. 7-methyl-3-oxo-6-octenoyl-CoA:acetyl-CoA C-acyltransferase (EC 2.3.1.16, 2.3.1.9), encoded by NC_012781_1_636.
- CoA + 5-Methyl-3-oxo-4-hexenoyl-CoA <-> H+ + Acetyl-CoA + Dimethylacryloyl-CoA in the cytosol. 3-methylcrotonyl-CoA:acetyl-CoA C-acyltransferase (EC 2.3.1.16, 2.3.1.9), encoded by NC_012781_1_636.
- (S)-3-Hydroxybutyryl-CoA <-> H2O + Crotonyl-CoA in the cytosol. (S)-3-Hydroxybutanoyl-CoA hydro-lyase (EC 4.2.1.55), encoded by NC_012781_1_876.
- (R)-3-Hydroxybutanoyl-CoA <-> H2O + Crotonyl-CoA in the cytosol. (3R)-3-Hydroxybutanoyl-CoA hydro-lyase (EC 4.2.1.55), encoded by NC_012781_1_876.
- H2O + H+ + Crotonyl-CoA <-> 3-Hydroxybutyryl-CoA in the cytosol. 3-Hydroxybutyryl-CoA-hydratase (EC 4.2.1.55), encoded by NC_012781_1_876.
- CoA + 3alpha,7alpha-Dihydroxy-5beta-24-oxocholestanoyl-CoA -> Propionyl-CoA + Chenodeoxyglycocholoyl-CoA in the cytosol. acetyl-CoA C-acyltransferase, putative / 3-ketoacyl-CoA thiolase, putative (EC 2.3.1.16, 2.3.1.9), encoded by NC_012781_1_636.
- CoA + 3-Oxostearoyl-CoA -> H+ + Acetyl-CoA + Palmitoyl-CoA in the cytosol. 3-ketoacyl-CoA thiolase (EC 2.3.1.16, 2.3.1.9), encoded by NC_012781_1_636.